Pathway: Metabolic pathways - Sphingomonas alpina (part 4 of 8)
KEGG pathway spap01100
Organism: Sphingomonas alpina (Prokaryotes > Bacteria > Alphaproteobacteria > Sphingomonas)
Genes are placed on KEGG's reference pathway by orthology. The organism may not use every step.

[C5 isoprenoid biosynthesis, non-mevalonate pathway (module M00096, partly present)]
Step 5: 2-Phospho-4-(cytidine 5'-diphospho)-2-C-methyl-D-erythritol <=> 2-C-Methyl-D-erythritol 2,4-cyclodiphosphate. 2-Phospho-4-(cytidine 5'-diphospho)-2-C-methyl-D-erythritol <=> 2-C-Methyl-D-erythritol 2,4-cyclodiphosphate + CMP (R05637, EC 4.6.1.12). Catalysed by 2-C-methyl-D-erythritol 4-phosphate cytidylyltransferase / 2-C-methyl-D-erythritol 2,4-cyclodiphosphate synthase: H3Z74_09050.
Step 6: 2-C-Methyl-D-erythritol 2,4-cyclodiphosphate <=> 1-Hydroxy-2-methyl-2-butenyl 4-diphosphate. 2-C-Methyl-D-erythritol 2,4-cyclodiphosphate + 2 Reduced ferredoxin <=> 1-Hydroxy-2-methyl-2-butenyl 4-diphosphate + H2O + 2 Oxidized ferredoxin (R08689, EC 1.17.7.1). Catalysed by (E)-4-hydroxy-3-methylbut-2-enyl-diphosphate synthase: ispG (H3Z74_18870). Alternatively: 1-Hydroxy-2-methyl-2-butenyl 4-diphosphate + H2O + Oxidized flavodoxin <=> 2-C-Methyl-D-erythritol 2,4-cyclodiphosphate + Reduced flavodoxin (R10859, EC 1.17.7.3). Catalysed by (E)-4-hydroxy-3-methylbut-2-enyl-diphosphate synthase: ispG.
Step 7: 1-Hydroxy-2-methyl-2-butenyl 4-diphosphate <=> Isopentenyl diphosphate. 1-Hydroxy-2-methyl-2-butenyl 4-diphosphate + 2 Reduced ferredoxin + 2 H+ <=> Isopentenyl diphosphate + 2 Oxidized ferredoxin + H2O (R05884, EC 1.17.7.4). Catalysed by 4-hydroxy-3-methylbut-2-en-1-yl diphosphate reductase: ispH (H3Z74_14485).
Step 8: Isopentenyl diphosphate <=> Dimethylallyl diphosphate. Reaction R01123. No gene is listed for this step.

[Pimeloyl-ACP biosynthesis, BioC-BioH pathway, malonyl-ACP => pimeloyl-ACP (module M00572, partly present)]
Step 1: Malonyl-[acyl-carrier protein] <=> Malonyl-[acp] methyl ester. Reaction R09543. No gene is listed for this step.
Step 2: Malonyl-[acp] methyl ester <=> 3-Ketoglutaryl-[acp] methyl ester. Malonyl-[acp] methyl ester + Malonyl-[acyl-carrier protein] <=> 3-Ketoglutaryl-[acp] methyl ester + CO2 + Acyl-carrier protein (R10115, EC 2.3.1.179). Catalysed by 3-oxoacyl-[acyl-carrier-protein] synthase II: fabF.
Step 3: 3-Ketoglutaryl-[acp] methyl ester <=> 3-Hydroxyglutaryl-[acp] methyl ester. 3-Ketoglutaryl-[acp] methyl ester + NADPH + H+ <=> 3-Hydroxyglutaryl-[acp] methyl ester + NADP+ (R10116, EC 1.1.1.100). Catalysed by 3-oxoacyl-[acyl-carrier protein] reductase: H3Z74_01220, H3Z74_04325, H3Z74_06350, H3Z74_07965, fabG, H3Z74_13960, H3Z74_17905, H3Z74_18565, H3Z74_20890, H3Z74_23295.
Step 4: 3-Hydroxyglutaryl-[acp] methyl ester <=> Enoylglutaryl-[acp] methyl ester. 3-Hydroxyglutaryl-[acp] methyl ester <=> Enoylglutaryl-[acp] methyl ester + H2O (R10117, EC 4.2.1.59). Catalysed by 3-hydroxyacyl-[acyl-carrier-protein] dehydratase: fabZ.
Step 5: Enoylglutaryl-[acp] methyl ester <=> Glutaryl-[acp] methyl ester. Enoylglutaryl-[acp] methyl ester + NADPH + H+ <=> Glutaryl-[acp] methyl ester + NADP+ (R10118, EC 1.3.1.10). Catalysed by enoyl-[acyl-carrier protein] reductase I: fabI.
Step 6: Glutaryl-[acp] methyl ester <=> 3-Ketopimeloyl-[acp] methyl ester. Glutaryl-[acp] methyl ester + Malonyl-[acyl-carrier protein] <=> 3-Ketopimeloyl-[acp] methyl ester + CO2 + Acyl-carrier protein (R10119, EC 2.3.1.179). Catalysed by 3-oxoacyl-[acyl-carrier-protein] synthase II: fabF.
Step 7: 3-Ketopimeloyl-[acp] methyl ester <=> 3-Hydroxypimeloyl-[acp] methyl ester. 3-Ketopimeloyl-[acp] methyl ester + NADPH + H+ <=> 3-Hydroxypimeloyl-[acp] methyl ester + NADP+ (R10120, EC 1.1.1.100). Catalysed by 3-oxoacyl-[acyl-carrier protein] reductase: H3Z74_01220, H3Z74_04325, H3Z74_06350, H3Z74_07965, fabG, H3Z74_13960, H3Z74_17905, H3Z74_18565, H3Z74_20890, H3Z74_23295.
Step 8: 3-Hydroxypimeloyl-[acp] methyl ester <=> Enoylpimeloyl-[acp] methyl ester. 3-Hydroxypimeloyl-[acp] methyl ester <=> Enoylpimeloyl-[acp] methyl ester + H2O (R10121, EC 4.2.1.59). Catalysed by 3-hydroxyacyl-[acyl-carrier-protein] dehydratase: fabZ.
Step 9: Enoylpimeloyl-[acp] methyl ester <=> Pimeloyl-[acyl-carrier protein] methyl ester. Enoylpimeloyl-[acp] methyl ester + NADPH + H+ <=> Pimeloyl-[acyl-carrier protein] methyl ester + NADP+ (R10122, EC 1.3.1.10). Catalysed by enoyl-[acyl-carrier protein] reductase I: fabI.
Step 10: Pimeloyl-[acyl-carrier protein] methyl ester <=> Pimeloyl-[acyl-carrier protein]. Reaction R09725. No gene is listed for this step.

[Ethylmalonyl pathway (module M00373, partly present)]
Step 1: Acetyl-CoA <=> Acetoacetyl-CoA. Reaction R00238 (H3Z74_00610, H3Z74_06040, H3Z74_06265, H3Z74_06700, H3Z74_06735, H3Z74_10260, H3Z74_12120, H3Z74_13660, H3Z74_19240), as in step 28 of module M00087.
Step 2: Acetoacetyl-CoA <=> (R)-3-Hydroxybutanoyl-CoA. (R)-3-Hydroxybutanoyl-CoA + NADP+ <=> Acetoacetyl-CoA + NADPH + H+ (R01977, EC 1.1.1.36). Catalysed by acetoacetyl-CoA reductase: phbB (H3Z74_22610).
Step 3: (R)-3-Hydroxybutanoyl-CoA <=> Crotonoyl-CoA. Reaction R03027. No gene is listed for this step.
Step 4: Crotonoyl-CoA <=> (2S)-Ethylmalonyl-CoA. Reaction R09291. No gene is listed for this step.
Step 5: (2S)-Ethylmalonyl-CoA <=> (2R)-Ethylmalonyl-CoA (R09979, EC 5.1.99.1). Catalysed by methylmalonyl-CoA/ethylmalonyl-CoA epimerase: mce.
Step 6: (2R)-Ethylmalonyl-CoA <=> (2S)-Methylsuccinyl-CoA. Reaction R09292. No gene is listed for this step.
Step 7: (2S)-Methylsuccinyl-CoA <=> 2-Methylfumaryl-CoA. (2S)-Methylsuccinyl-CoA + Electron-transferring flavoprotein <=> 2-Methylfumaryl-CoA + Reduced electron-transferring flavoprotein (R09293, EC 1.3.8.12). Catalysed by (2S)-methylsuccinyl-CoA dehydrogenase: H3Z74_06280.
Step 8: 2-Methylfumaryl-CoA <=> L-erythro-3-Methylmalyl-CoA. Reaction R05076. No gene is listed for this step.
Step 9: L-erythro-3-Methylmalyl-CoA <=> Propanoyl-CoA + Glyoxylate. Reaction R00934. No gene is listed for this step.
Step 10: Glyoxylate <=> L-Malyl-CoA. Reaction R00473. No gene is listed for this step.
Step 11: L-Malyl-CoA <=> (S)-Malate. Reaction R10612. No gene is listed for this step.
Step 12: From the product of step 9: Propanoyl-CoA <=> (S)-Methylmalonyl-CoA. Reaction R01859 (H3Z74_14050, H3Z74_14100), as in step 1 of module M00741.
Step 13: (S)-Methylmalonyl-CoA <=> (R)-Methylmalonyl-CoA. Reaction R02765 (mce), as in step 2 of module M00741.
Step 14: (R)-Methylmalonyl-CoA <=> Succinyl-CoA. Reaction R00833 (scpA), as in step 3 of module M00741.

[Heme biosynthesis, plants and bacteria, glutamate => heme (module M00121, partly present)]
Step 1: L-Glutamate <=> L-Glutamyl-tRNA(Glu). tRNA(Glu) + L-Glutamate + ATP <=> L-Glutamyl-tRNA(Glu) + Diphosphate + AMP (R05578, EC 6.1.1.17). Catalysed by glutamyl-tRNA synthetase: H3Z74_10635, H3Z74_20370.
Step 2: L-Glutamyl-tRNA(Glu) <=> (S)-4-Amino-5-oxopentanoate. Reaction R04109. No gene is listed for this step.
Step 3: (S)-4-Amino-5-oxopentanoate <=> 5-Aminolevulinate. Reaction R02272. No gene is listed for this step.
Step 4: 5-Aminolevulinate <=> Porphobilinogen. 2 5-Aminolevulinate <=> Porphobilinogen + 2 H2O (R00036, EC 4.2.1.24). Catalysed by porphobilinogen synthase: hemB (H3Z74_09820).
Step 5: Porphobilinogen <=> Hydroxymethylbilane. 4 Porphobilinogen + H2O <=> Hydroxymethylbilane + 4 Ammonia (R00084, EC 2.5.1.61). Catalysed by hydroxymethylbilane synthase: hemC (H3Z74_20920).
Step 6: Hydroxymethylbilane <=> Uroporphyrinogen III. Hydroxymethylbilane <=> Uroporphyrinogen III + H2O (R03165, EC 4.2.1.75). Catalysed by uroporphyrinogen-III synthase: H3Z74_20915.
Step 7: Uroporphyrinogen III <=> Coproporphyrinogen III. Uroporphyrinogen III <=> Coproporphyrinogen III + 4 CO2 (R03197, EC 4.1.1.37). Catalysed by uroporphyrinogen decarboxylase: H3Z74_20675.
Step 8: Coproporphyrinogen III <=> Protoporphyrinogen IX. Reaction R03220 or R06895. No gene is listed for this step.
Step 9: Protoporphyrinogen IX <=> Protoporphyrin. Protoporphyrinogen IX + 3 Acceptor <=> Protoporphyrin + 3 Reduced acceptor (R12605, EC 1.3.99.-). Catalysed by protoporphyrinogen IX oxidase: H3Z74_20680.
Step 10: Protoporphyrin <=> Heme. Protoporphyrin + Fe2+ <=> Heme + 2 H+ (R00310, EC 4.98.1.1). Catalysed by protoporphyrin/coproporphyrin ferrochelatase: H3Z74_22605.

[PreQ1 biosynthesis, GTP => 7-Aminomethyl-7-deazaguanine (module M00988, partly present)]
Step 1: GTP <=> Formamidopyrimidine nucleoside triphosphate. Reaction R00428 (folE), as in step 1 of module M00126.
Step 2: Formamidopyrimidine nucleoside triphosphate <=> 2,5-Diaminopyrimidine nucleoside triphosphate. Reaction R05046 (folE), as in step 2 of module M00126.
Step 3: 2,5-Diaminopyrimidine nucleoside triphosphate <=> 2,5-Diamino-6-(5'-triphosphoryl-3',4'-trihydroxy-2'-oxopentyl)-amino-4-oxopyrimidine. Reaction R05048 (folE), as in step 3 of module M00126.
Step 4: 2,5-Diamino-6-(5'-triphosphoryl-3',4'-trihydroxy-2'-oxopentyl)-amino-4-oxopyrimidine <=> 7,8-Dihydroneopterin 3'-triphosphate. Reaction R04639 (folE), as in step 4 of module M00126.
Step 5: 7,8-Dihydroneopterin 3'-triphosphate <=> 6-Carboxy-5,6,7,8-tetrahydropterin. Reaction R09959. No gene is listed for this step.
Step 6: 6-Carboxy-5,6,7,8-tetrahydropterin <=> 7-Carboxy-7-carbaguanine. 6-Carboxy-5,6,7,8-tetrahydropterin <=> 7-Carboxy-7-carbaguanine + Ammonia (R10002, EC 4.3.99.3). Catalysed by 7-carboxy-7-deazaguanine synthase: queE (H3Z74_14700).
Step 7: 7-Carboxy-7-carbaguanine <=> 7-Cyano-7-carbaguanine. 2 ATP + Ammonia + 7-Carboxy-7-carbaguanine <=> 2 AMP + 2 Diphosphate + 7-Cyano-7-carbaguanine (R09978, EC 6.3.4.20). Catalysed by 7-cyano-7-deazaguanine synthase: queC (H3Z74_14705).
Step 8: 7-Cyano-7-carbaguanine <=> 7-Aminomethyl-7-carbaguanine. 7-Aminomethyl-7-carbaguanine + 2 NADP+ <=> 7-Cyano-7-carbaguanine + 2 NADPH + 2 H+ (R07605, EC 1.7.1.13). Catalysed by 7-cyano-7-deazaguanine reductase: queF (H3Z74_15390).

[Shikimate pathway, phosphoenolpyruvate + erythrose-4P => chorismate (module M00022, partly present)]
Step 1: Phosphoenolpyruvate + D-Erythrose 4-phosphate <=> 2-Dehydro-3-deoxy-D-arabino-heptonate 7-phosphate. Phosphoenolpyruvate + D-Erythrose 4-phosphate + H2O <=> 2-Dehydro-3-deoxy-D-arabino-heptonate 7-phosphate + Orthophosphate (R01826, EC 2.5.1.54). Catalysed by 3-deoxy-7-phosphoheptulonate synthase: H3Z74_12860.
Step 2: 2-Dehydro-3-deoxy-D-arabino-heptonate 7-phosphate <=> 3-Dehydroquinate. Reaction R03083. No gene is listed for this step.
Step 3: 3-Dehydroquinate <=> 3-Dehydroshikimate. 3-Dehydroquinate <=> 3-Dehydroshikimate + H2O (R03084, EC 4.2.1.10). Catalysed by 3-dehydroquinate dehydratase II: aroQ (H3Z74_03475).
Step 4: 3-Dehydroshikimate <=> Shikimate. Shikimate + NADP+ <=> 3-Dehydroshikimate + NADPH + H+ (R02413, EC 1.1.1.25). Catalysed by shikimate dehydrogenase: H3Z74_20660.
Step 5: Shikimate <=> Shikimate 3-phosphate. ATP + Shikimate <=> ADP + Shikimate 3-phosphate (R02412, EC 2.7.1.71). Catalysed by shikimate kinase: H3Z74_09940.
Step 6: Shikimate 3-phosphate <=> 5-O-(1-Carboxyvinyl)-3-phosphoshikimate. Phosphoenolpyruvate + Shikimate 3-phosphate <=> Orthophosphate + 5-O-(1-Carboxyvinyl)-3-phosphoshikimate (R03460, EC 2.5.1.19). Catalysed by 3-phosphoshikimate 1-carboxyvinyltransferase: aroA (H3Z74_03815).
Step 7: 5-O-(1-Carboxyvinyl)-3-phosphoshikimate <=> Chorismate. 5-O-(1-Carboxyvinyl)-3-phosphoshikimate <=> Chorismate + Orthophosphate (R01714, EC 4.2.3.5). Catalysed by chorismate synthase: aroC (H3Z74_23100).

[Tryptophan biosynthesis, chorismate => tryptophan (module M00023, partly present)]
Step 1: Chorismate <=> Anthranilate. Chorismate + Ammonia <=> Anthranilate + Pyruvate + H2O (R00985, EC 4.1.3.27). Catalysed by anthranilate synthase component I: trpE (H3Z74_10585); anthranilate synthase component II: H3Z74_10595. Alternatively: Chorismate + L-Glutamine <=> Anthranilate + Pyruvate + L-Glutamate (R00986, EC 4.1.3.27). Catalysed by anthranilate synthase component I: trpE; anthranilate synthase component II: H3Z74_10595.
Step 2: Anthranilate <=> N-(5-Phospho-D-ribosyl)anthranilate. N-(5-Phospho-D-ribosyl)anthranilate + Diphosphate <=> Anthranilate + 5-Phospho-alpha-D-ribose 1-diphosphate (R01073, EC 2.4.2.18). Catalysed by anthranilate phosphoribosyltransferase: trpD (H3Z74_10600).
Step 3: N-(5-Phospho-D-ribosyl)anthranilate <=> 1-(2-Carboxyphenylamino)-1-deoxy-D-ribulose 5-phosphate (R03509, EC 5.3.1.24). Catalysed by phosphoribosylanthranilate isomerase: H3Z74_10135.
Step 4: 1-(2-Carboxyphenylamino)-1-deoxy-D-ribulose 5-phosphate <=> Indoleglycerol phosphate. 1-(2-Carboxyphenylamino)-1-deoxy-D-ribulose 5-phosphate <=> Indoleglycerol phosphate + CO2 + H2O (R03508, EC 4.1.1.48). Catalysed by indole-3-glycerol phosphate synthase: trpC (H3Z74_10605).
Step 5: Indoleglycerol phosphate <=> L-Tryptophan. L-Serine + Indoleglycerol phosphate <=> L-Tryptophan + D-Glyceraldehyde 3-phosphate + H2O (R02722, EC 4.2.1.20). Catalysed by tryptophan synthase beta chain: trpB (H3Z74_10140).

[De novo pyrimidine biosynthesis, glutamine (+ PRPP) => UMP (module M00051, partly present)]
Step 1: L-Glutamine <=> Carbamoyl phosphate. 2 ATP + L-Glutamine + HCO3- + H2O <=> 2 ADP + Orthophosphate + L-Glutamate + Carbamoyl phosphate (R00575, EC 6.3.5.5). Catalysed by carbamoyl-phosphate synthase large subunit: carB (H3Z74_10460); carbamoyl-phosphate synthase small subunit: carA (H3Z74_10470).
Step 2: Carbamoyl phosphate <=> N-Carbamoyl-L-aspartate. Carbamoyl phosphate + L-Aspartate <=> Orthophosphate + N-Carbamoyl-L-aspartate (R01397, EC 2.1.3.2). Catalysed by aspartate carbamoyltransferase catalytic subunit: H3Z74_06905.
Step 3: N-Carbamoyl-L-aspartate <=> (S)-Dihydroorotate. (S)-Dihydroorotate + H2O <=> N-Carbamoyl-L-aspartate (R01993, EC 3.5.2.3). Catalysed by dihydroorotase: H3Z74_00215, H3Z74_06900.
Step 4: (S)-Dihydroorotate <=> Orotate. (S)-Dihydroorotate + Quinone <=> Orotate + Hydroquinone (R01868, EC 1.3.5.2). Catalysed by dihydroorotate dehydrogenase: H3Z74_13160.
Step 5: Orotate + 5-Phospho-alpha-D-ribose 1-diphosphate <=> Orotidine 5'-phosphate. Orotidine 5'-phosphate + Diphosphate <=> Orotate + 5-Phospho-alpha-D-ribose 1-diphosphate (R01870, EC 2.4.2.10). Catalysed by orotate phosphoribosyltransferase: H3Z74_19040.
Step 6: Orotidine 5'-phosphate <=> UMP. Orotidine 5'-phosphate <=> UMP + CO2 (R00965, EC 4.1.1.23). Catalysed by orotidine-5'-phosphate decarboxylase: pyrF (H3Z74_10130).

[Ubiquinone biosynthesis, prokaryotes, chorismate (+ polyprenyl-PP) => ubiquinol (module M00117, partly present)]
Step 1: Chorismate <=> 4-Hydroxybenzoate. Reaction R01302. No gene is listed for this step.
Step 2: 4-Hydroxybenzoate + all-trans-Polyprenyl diphosphate <=> 4-Hydroxy-3-polyprenylbenzoate. all-trans-Polyprenyl diphosphate + 4-Hydroxybenzoate <=> 4-Hydroxy-3-polyprenylbenzoate + Diphosphate (R05000, EC 2.5.1.39). Catalysed by 4-hydroxybenzoate polyprenyltransferase: H3Z74_03080.
Step 3: 4-Hydroxy-3-polyprenylbenzoate <=> 2-Polyprenylphenol. Reaction R04985. No gene is listed for this step.
Step 4: 2-Polyprenylphenol <=> 2-Polyprenyl-6-hydroxyphenol. Reaction R08768. No gene is listed for this step.
Step 5: 2-Polyprenyl-6-hydroxyphenol <=> 2-Polyprenyl-6-methoxyphenol. 2-Polyprenyl-6-hydroxyphenol + S-Adenosyl-L-methionine <=> 2-Polyprenyl-6-methoxyphenol + S-Adenosyl-L-homocysteine (R08769, EC 2.1.1.222). Catalysed by 2-polyprenyl-6-hydroxyphenyl methylase / 3-demethylubiquinone-9 3-methyltransferase: ubiG (H3Z74_18975).
Step 6: 2-Polyprenyl-6-methoxyphenol <=> 2-Methoxy-6-all-trans-polyprenyl-1,4-benzoquinol. 2-Polyprenyl-6-methoxyphenol + Oxygen <=> 2-Methoxy-6-all-trans-polyprenyl-1,4-benzoquinol + H2O (R12658, EC 1.14.13.-). Catalysed by 2-octaprenyl-6-methoxyphenol hydroxylase: H3Z74_20800.
Step 7: 2-Methoxy-6-all-trans-polyprenyl-1,4-benzoquinol <=> 5-Methoxy-2-methyl-3-(all-trans-polyprenyl)benzene-1,4-diol. S-Adenosyl-L-methionine + 2-Methoxy-6-all-trans-polyprenyl-1,4-benzoquinol <=> S-Adenosyl-L-homocysteine + 5-Methoxy-2-methyl-3-(all-trans-polyprenyl)benzene-1,4-diol (R09737, EC 2.1.1.201). Catalysed by demethylmenaquinone methyltransferase / 2-methoxy-6-polyprenyl-1,4-benzoquinol methylase: H3Z74_12570.
Step 8: 5-Methoxy-2-methyl-3-(all-trans-polyprenyl)benzene-1,4-diol <=> 3-Demethylubiquinol. 5-Methoxy-2-methyl-3-(all-trans-polyprenyl)benzene-1,4-diol + Reduced acceptor + Oxygen <=> 3-Demethylubiquinol + Acceptor + H2O (R12067, EC 1.14.99.60). Catalysed by 3-demethoxyubiquinol 3-hydroxylase: H3Z74_22910.
Step 9: 3-Demethylubiquinol <=> Ubiquinol. S-Adenosyl-L-methionine + 3-Demethylubiquinol <=> S-Adenosyl-L-homocysteine + Ubiquinol (R12657, EC 2.1.1.64). Catalysed by 2-polyprenyl-6-hydroxyphenyl methylase / 3-demethylubiquinone-9 3-methyltransferase: ubiG.

[Methylcitrate cycle (module M00982, partly present)]
Step 1: Oxaloacetate + Propanoyl-CoA <=> 2-Methylcitrate. 2-Methylcitrate + CoA <=> Propanoyl-CoA + Oxaloacetate + H2O (R00931, EC 2.3.3.5). Catalysed by 2-methylcitrate synthase: prpC.
Step 2: 2-Methylcitrate <=> 2-Methyl-trans-aconitate. Reaction R11263. No gene is listed for this step.
Step 3: 2-Methyl-trans-aconitate <=> (Z)-But-2-ene-1,2,3-tricarboxylate. Reaction R11264. No gene is listed for this step.
Step 4: (Z)-But-2-ene-1,2,3-tricarboxylate <=> (2S,3R)-3-Hydroxybutane-1,2,3-tricarboxylate. (2S,3R)-3-Hydroxybutane-1,2,3-tricarboxylate <=> (Z)-But-2-ene-1,2,3-tricarboxylate + H2O (R04425, EC 4.2.1.99). Catalysed by aconitate hydratase A / 2-methylisocitrate dehydratase: acnA.
Step 5: (2S,3R)-3-Hydroxybutane-1,2,3-tricarboxylate <=> Succinate. (2S,3R)-3-Hydroxybutane-1,2,3-tricarboxylate <=> Pyruvate + Succinate (R00409, EC 4.1.3.30). Catalysed by isocitrate/methylisocitrate lyase: H3Z74_11520; methylisocitrate lyase: prpB (H3Z74_00995).
Step 6: Succinate <=> Fumarate. Reaction R02164 (H3Z74_13935, H3Z74_13890, sdhC, sdhD), as in step 8 of module M00009.
Step 7: Fumarate <=> (S)-Malate. Reaction R01082 (H3Z74_15060, fumC), as in step 9 of module M00009.
Step 8: (S)-Malate <=> Oxaloacetate. Reaction R00342 (mdh), as in step 10 of module M00009.

[Thiamine biosynthesis, prokaryotes, AIR (+ DXP/tyrosine) => TMP/TPP (module M00127, partly present)]
Step 1: Sulfur-carrier protein <=> Adenylyl-[sulfur-carrier protein]. Reaction R07459. No gene is listed for this step.
Step 2: Adenylyl-[sulfur-carrier protein] <=> Thiocarboxy-[sulfur-carrier protein]. Reaction R07461. No gene is listed for this step.
Step 3: New starting compound: L-Tyrosine <=> Iminoglycine. Reaction R10246. No gene is listed for this step.
Step 4: 1-Deoxy-D-xylulose 5-phosphate + Iminoglycine + Thiocarboxy-[sulfur-carrier protein] <=> 2-[(2R,5Z)-2-Carboxy-4-methylthiazol-5(2H)-ylidene]ethyl phosphate. 1-Deoxy-D-xylulose 5-phosphate + Iminoglycine + Thiocarboxy-[sulfur-carrier protein] <=> 2-[(2R,5Z)-2-Carboxy-4-methylthiazol-5(2H)-ylidene]ethyl phosphate + Sulfur-carrier protein + 2 H2O (R10247, EC 2.8.1.10). Catalysed by thiazole synthase: H3Z74_03485.
Step 5: 2-[(2R,5Z)-2-Carboxy-4-methylthiazol-5(2H)-ylidene]ethyl phosphate <=> 2-(2-Carboxy-4-methylthiazol-5-yl)ethyl phosphate. Reaction R09977. No gene is listed for this step.
Step 6: New starting compound: Aminoimidazole ribotide <=> 4-Amino-2-methyl-5-(phosphooxymethyl)pyrimidine. Aminoimidazole ribotide + S-Adenosyl-L-methionine <=> 4-Amino-2-methyl-5-(phosphooxymethyl)pyrimidine + 5'-Deoxyadenosine + L-Methionine + Formate + CO (R03472, EC 4.1.99.17). Catalysed by phosphomethylpyrimidine synthase: thiC (H3Z74_21180).
Step 7: 4-Amino-2-methyl-5-(phosphooxymethyl)pyrimidine <=> 4-Amino-5-hydroxymethyl-2-methylpyrimidine diphosphate. ATP + 4-Amino-2-methyl-5-(phosphooxymethyl)pyrimidine <=> ADP + 4-Amino-5-hydroxymethyl-2-methylpyrimidine diphosphate (R04509, EC 2.7.4.7). Catalysed by hydroxymethylpyrimidine/phosphomethylpyrimidine kinase: H3Z74_00070.
Step 8: 4-Amino-5-hydroxymethyl-2-methylpyrimidine diphosphate + 2-(2-Carboxy-4-methylthiazol-5-yl)ethyl phosphate <=> Thiamin monophosphate. 4-Amino-5-hydroxymethyl-2-methylpyrimidine diphosphate + 2-(2-Carboxy-4-methylthiazol-5-yl)ethyl phosphate <=> Thiamin monophosphate + Diphosphate + CO2 (R10712, EC 2.5.1.3). Catalysed by thiamine-phosphate pyrophosphorylase: thiE (H3Z74_10830), H3Z74_20765.
Step 9: Thiamin monophosphate <=> Thiamin diphosphate. ATP + Thiamin monophosphate <=> ADP + Thiamin diphosphate (R00617, EC 2.7.4.16). Catalysed by thiamine-monophosphate kinase: thiL (H3Z74_18510).

[Pyridoxal phosphate biosynthesis, erythrose-4P => pyridoxal-P (module M00124, partly present)]
Step 1: D-Erythrose 4-phosphate <=> 4-Phospho-D-erythronate. Reaction R01825. No gene is listed for this step.
Step 2: 4-Phospho-D-erythronate <=> 2-Oxo-3-hydroxy-4-phosphobutanoate. Reaction R04210. No gene is listed for this step.
Step 3: 2-Oxo-3-hydroxy-4-phosphobutanoate <=> O-Phospho-4-hydroxy-L-threonine. O-Phospho-4-hydroxy-L-threonine + 2-Oxoglutarate <=> 2-Oxo-3-hydroxy-4-phosphobutanoate + L-Glutamate (R05085, EC 2.6.1.52). Catalysed by phosphoserine aminotransferase: H3Z74_23055.
Step 4: O-Phospho-4-hydroxy-L-threonine <=> 2-Amino-3-oxo-4-phosphonooxybutyrate. O-Phospho-4-hydroxy-L-threonine + NAD+ <=> 2-Amino-3-oxo-4-phosphonooxybutyrate + NADH + H+ (R05681, EC 1.1.1.262). Catalysed by 4-hydroxythreonine-4-phosphate dehydrogenase: pdxA (H3Z74_08915).
Step 5: 2-Amino-3-oxo-4-phosphonooxybutyrate <=> 3-Amino-2-oxopropyl phosphate. 2-Amino-3-oxo-4-phosphonooxybutyrate <=> 3-Amino-2-oxopropyl phosphate + CO2 (R07406, EC 1.1.1.262). Catalysed by 4-hydroxythreonine-4-phosphate dehydrogenase: pdxA.
Step 6: 3-Amino-2-oxopropyl phosphate <=> Pyridoxine phosphate. 3-Amino-2-oxopropyl phosphate + 1-Deoxy-D-xylulose 5-phosphate <=> Pyridoxine phosphate + Orthophosphate + 2 H2O (R05838, EC 2.6.99.2). Catalysed by pyridoxine 5-phosphate synthase: H3Z74_19035.
Step 7: Pyridoxine phosphate <=> Pyridoxal phosphate. Pyridoxine phosphate + Oxygen <=> Hydrogen peroxide + Pyridoxal phosphate (R00278, EC 1.4.3.5). Catalysed by pyridoxamine 5'-phosphate oxidase: pdxH (H3Z74_23145).

[Siroheme biosynthesis, glutamyl-tRNA => siroheme (module M00846, partly present)]
Step 1: L-Glutamyl-tRNA(Glu) <=> (S)-4-Amino-5-oxopentanoate. Reaction R04109. No gene is listed for this step.
Step 2: (S)-4-Amino-5-oxopentanoate <=> 5-Aminolevulinate. Reaction R02272. No gene is listed for this step.
Step 3: 5-Aminolevulinate <=> Porphobilinogen. Reaction R00036 (hemB), as in step 4 of module M00121.
Step 4: Porphobilinogen <=> Hydroxymethylbilane. Reaction R00084 (hemC), as in step 5 of module M00121.
Step 5: Hydroxymethylbilane <=> Uroporphyrinogen III. Reaction R03165 (H3Z74_20915), as in step 6 of module M00121.
Step 6: Uroporphyrinogen III <=> Precorrin 2. 2 S-Adenosyl-L-methionine + Uroporphyrinogen III <=> 2 S-Adenosyl-L-homocysteine + Precorrin 2 (R03194, EC 2.1.1.107). Catalysed by uroporphyrin-III C-methyltransferase: cobA (H3Z74_00415), cobA (H3Z74_05735).
Step 7: Precorrin 2 <=> Sirohydrochlorin. Precorrin 2 + NAD+ <=> Sirohydrochlorin + NADH + H+ (R03947, EC 1.3.1.76). Catalysed by precorrin-2 dehydrogenase: H3Z74_21980.
Step 8: Sirohydrochlorin <=> Siroheme. Reaction R02864. No gene is listed for this step.

[NAD biosynthesis, tryptophan => quinolinate => NAD (module M00912, partly present)]
Step 1: L-Tryptophan <=> L-Formylkynurenine. L-Tryptophan + Oxygen <=> L-Formylkynurenine (R00678, EC 1.13.11.11). Catalysed by tryptophan 2,3-dioxygenase: H3Z74_17250.
Step 2: L-Formylkynurenine <=> L-Kynurenine. Reaction R01959. No gene is listed for this step.
Step 3: L-Kynurenine <=> 3-Hydroxy-L-kynurenine. Reaction R01960. No gene is listed for this step.
Step 4: 3-Hydroxy-L-kynurenine <=> 3-Hydroxyanthranilate. 3-Hydroxy-L-kynurenine + H2O <=> 3-Hydroxyanthranilate + L-Alanine (R02668, EC 3.7.1.3). Catalysed by kynureninase: kynU (H3Z74_17255).
Step 5: 3-Hydroxyanthranilate <=> 2-Amino-3-carboxymuconate semialdehyde. Reaction R02665. No gene is listed for this step.
Step 6: 2-Amino-3-carboxymuconate semialdehyde <=> Quinolinate. Quinolinate + H2O <=> 2-Amino-3-carboxymuconate semialdehyde (R04293). Non-enzymatic.
Step 7: Quinolinate <=> Nicotinate D-ribonucleotide. Reaction R03348 (nadC), as in step 3 of module M00115.
Step 8: Nicotinate D-ribonucleotide <=> Deamino-NAD+. Reaction R03005 (H3Z74_22880, H3Z74_17410), as in step 4 of module M00115.
Step 9: Deamino-NAD+ <=> NAD+. Reaction R00257 (H3Z74_05205), as in step 5 of module M00115.

[Ascorbate biosynthesis, animals, glucose-1P => ascorbate (module M00129, partly present)]
Step 1: D-Glucose 1-phosphate <=> UDP-glucose. UTP + D-Glucose 1-phosphate <=> Diphosphate + UDP-glucose (R00289, EC 2.7.7.9). Catalysed by UTP--glucose-1-phosphate uridylyltransferase: galU (H3Z74_12790).
Step 2: UDP-glucose <=> UDP-glucuronate. Reaction R00286 (H3Z74_00190), as in step 1 of module M00997.
Step 3: UDP-glucuronate <=> beta-D-Glucuronoside. Reaction R01383. No gene is listed for this step.
Step 4: beta-D-Glucuronoside <=> D-Glucuronate. H2O + beta-D-Glucuronoside <=> D-Glucuronate + Alcohol (R01478, EC 3.2.1.31). Catalysed by beta-glucuronidase: H3Z74_00425.
Step 5: D-Glucuronate <=> L-Gulonate. Reaction R01481. No gene is listed for this step.
Step 6: L-Gulonate <=> L-Gulono-1,4-lactone. L-Gulono-1,4-lactone + H2O <=> L-Gulonate (R02933, EC 3.1.1.17). Catalysed by gluconolactonase: H3Z74_03605.
Step 7: L-Gulono-1,4-lactone => Ascorbate. Reaction R03184 then R00647 or R10053. No gene is listed for this step.

[Guanine ribonucleotide biosynthesis, IMP => GDP,GTP (module M00050, partly present)]
Step 1: IMP <=> Xanthosine 5'-phosphate. Reaction R01130. No gene is listed for this step.
Step 2: Xanthosine 5'-phosphate <=> GMP. ATP + Xanthosine 5'-phosphate + Ammonia <=> AMP + Diphosphate + GMP (R01230, EC 6.3.5.2). Catalysed by GMP synthase (glutamine-hydrolysing): guaA (H3Z74_03220). Alternatively: ATP + Xanthosine 5'-phosphate + L-Glutamine + H2O <=> AMP + Diphosphate + GMP + L-Glutamate (R01231, EC 6.3.5.2). Catalysed by GMP synthase (glutamine-hydrolysing): guaA.
Step 3: GMP <=> GDP. ATP + GMP <=> ADP + GDP (R00332, EC 2.7.4.8). Catalysed by guanylate kinase: gmk (H3Z74_02010).
Step 4: GDP <=> GTP. ATP + GDP <=> ADP + GTP (R00330, EC 2.7.4.6). Catalysed by nucleoside-diphosphate kinase: ndk.

[Tyrosine degradation, tyrosine => homogentisate (module M00044, partly present)]
Step 1: L-Tyrosine <=> 3-(4-Hydroxyphenyl)pyruvate. L-Tyrosine + 2-Oxoglutarate <=> 3-(4-Hydroxyphenyl)pyruvate + L-Glutamate (R00734, EC 2.6.1.1, 2.6.1.57, 2.6.1.9). Catalysed by aspartate aminotransferase: H3Z74_21390; histidinol-phosphate aminotransferase: H3Z74_20265; aromatic-amino-acid transaminase: H3Z74_05065.
Step 2: 3-(4-Hydroxyphenyl)pyruvate <=> Homogentisate. 3-(4-Hydroxyphenyl)pyruvate + Oxygen <=> Homogentisate + CO2 (R02521, EC 1.13.11.27). Catalysed by 4-hydroxyphenylpyruvate dioxygenase: hppD (H3Z74_06100).
Step 3: Homogentisate <=> 4-Maleylacetoacetate. Homogentisate + Oxygen <=> 4-Maleylacetoacetate (R02519, EC 1.13.11.5). Catalysed by homogentisate 1,2-dioxygenase: H3Z74_06095.
Step 4: 4-Maleylacetoacetate <=> 4-Fumarylacetoacetate. Reaction R03181. No gene is listed for this step.
Step 5: 4-Fumarylacetoacetate <=> Acetoacetate + Fumarate. Acetoacetate + Fumarate <=> 4-Fumarylacetoacetate + H2O (R01364, EC 3.7.1.2). Catalysed by fumarylacetoacetase: fahA (H3Z74_05055); fumarylacetoacetate (FAA) hydrolase: H3Z74_19190.

[Histidine degradation, histidine => N-formiminoglutamate => glutamate (module M00045, partly present)]
Step 1: L-Histidine <=> Urocanate. Reaction R01168. No gene is listed for this step.
Step 2: Urocanate <=> 4-Imidazolone-5-propanoate. 4-Imidazolone-5-propanoate <=> Urocanate + H2O (R02914, EC 4.2.1.49). Catalysed by urocanate hydratase: hutU (H3Z74_02930).
Step 3: 4-Imidazolone-5-propanoate <=> N-Formimino-L-glutamate. 4-Imidazolone-5-propanoate + H2O <=> N-Formimino-L-glutamate (R02288, EC 3.5.2.7). Catalysed by imidazolonepropionase: H3Z74_02945.
Step 4: N-Formimino-L-glutamate <=> N-Formyl-L-glutamate. N-Formimino-L-glutamate + H2O <=> N-Formyl-L-glutamate + Ammonia (R02286, EC 3.5.3.13). Catalysed by formimidoylglutamate deiminase: H3Z74_02950.
Step 5: N-Formyl-L-glutamate <=> L-Glutamate. N-Formyl-L-glutamate + H2O <=> Formate + L-Glutamate (R00525, EC 3.5.1.68). Catalysed by N-formylglutamate deformylase: hutG (H3Z74_02935).

[Assimilatory sulfate reduction, sulfate => H2S (module M00176, partly present)]
Step 1: Sulfate <=> Adenylyl sulfate. ATP + Sulfate <=> Diphosphate + Adenylyl sulfate (R00529, EC 2.7.7.4). Catalysed by bifunctional enzyme CysN/CysC: cysN (H3Z74_09770); sulfate adenylyltransferase subunit 2: cysD (H3Z74_09765).
Step 2: Adenylyl sulfate <=> 3'-Phosphoadenylyl sulfate. ATP + Adenylyl sulfate <=> ADP + 3'-Phosphoadenylyl sulfate (R00509, EC 2.7.1.25). Catalysed by bifunctional enzyme CysN/CysC: cysN.
Step 3: 3'-Phosphoadenylyl sulfate <=> Sulfite. Thioredoxin + 3'-Phosphoadenylyl sulfate <=> Thioredoxin disulfide + Sulfite + Adenosine 3',5'-bisphosphate (R02021, EC 1.8.4.8). Catalysed by phosphoadenosine phosphosulfate reductase: H3Z74_05715.
Step 4: Sulfite <=> Hydrogen sulfide. Hydrogen sulfide + 3 NADP+ + 3 H2O <=> Sulfite + 3 NADPH + 3 H+ (R00858, EC 1.8.1.2). Catalysed by sulfite reductase (NADPH) hemoprotein beta-component: H3Z74_05725.

[Galactonate degradation, De Ley-Doudoroff pathway, galactonate => glycerate-3P (module M00552, partly present)]
Step 1: D-Galactonate <=> 2-Dehydro-3-deoxy-D-galactonate. Reaction R03033. No gene is listed for this step.
Step 2: 2-Dehydro-3-deoxy-D-galactonate <=> 2-Dehydro-3-deoxy-6-phospho-D-galactonate. ATP + 2-Dehydro-3-deoxy-D-galactonate <=> ADP + 2-Dehydro-3-deoxy-6-phospho-D-galactonate (R03387, EC 2.7.1.58). Catalysed by 2-dehydro-3-deoxygalactonokinase: H3Z74_23690.
Step 3: 2-Dehydro-3-deoxy-6-phospho-D-galactonate <=> D-Glyceraldehyde 3-phosphate. 2-Dehydro-3-deoxy-6-phospho-D-galactonate <=> Pyruvate + D-Glyceraldehyde 3-phosphate (R01064, EC 4.1.2.21). Catalysed by 2-dehydro-3-deoxyphosphogalactonate aldolase: H3Z74_23695.
Step 4: D-Glyceraldehyde 3-phosphate <=> 3-Phospho-D-glyceroyl phosphate. Reaction R01061 (gap), as in step 3 of module M00165.
Step 5: 3-Phospho-D-glyceroyl phosphate <=> 3-Phospho-D-glycerate. Reaction R01512 (H3Z74_10855), as in step 2 of module M00165.

[Galacturonate degradation, bacteria, galacturonate => pyruvate + glyceraldehyde-3P (module M00631, partly present)]
Step 1: D-Galacturonate <=> D-Tagaturonate (R01983, EC 5.3.1.12). Catalysed by glucuronate isomerase: uxaC.
Step 2: D-Tagaturonate <=> D-Altronate. Reaction R02555. No gene is listed for this step.
Step 3: D-Altronate <=> 2-Dehydro-3-deoxy-D-gluconate. D-Altronate <=> 2-Dehydro-3-deoxy-D-gluconate + H2O (R01540, EC 4.2.1.7). Catalysed by altronate hydrolase: H3Z74_23380.
